1033743.3 (emmamglass/ProbioticsAndWomensHealth): Pyruvate metabolism
Organism: Paenibacillus senegalensis JC66
11 reactions and 29 genes.
The model file names no subsystems; reactions are grouped by the subsystem or pathway that their identifiers have in BiGG, VMH, KEGG or MetaCyc, so a group may be only a fragment of its pathway.
Identifiers like lhg:JMUB5056_0681 are KEGG genes, often of other species, which seem to stand in for this genome's matching genes.

1. Glyoxalase Ii (rxn33079_c), EC 3.1.2.6
   (R)-S-Lactoylglutathione + H2O <-> GSH + D-Lactate + H+  (cytosol)
   Genes: lhg:JMUB5056_0681 or pbk:Back11_59460 or cwo:Cwoe_5606 or pswu:SY83_00885 or beo:BEH_08675 or sali:L593_12180 or phx:KGNDJEFE_00345 or cdrk:B9W14_14750 or plen:EIM92_12925

2. (R)-S-Lactoylglutathione methylglyoxal-lyase (isomerizing) (rxn38132_c), EC 4.4.1.5
   (R)-S-Lactoylglutathione <-> 2-Oxopropanal + GSH  (cytosol)
   Genes: cace:CACET_c35650 or plut:EI981_11945 or mart:BTR34_16210 or cdy:F3K33_16480 or pbj:VN24_18095 or niw:Nisw_08210 or carg:RSJ17_19780 or pib:BBD41_20690 or bme:BMEII0415 or pmq:PM3016_5359

3. Lactate Racemase (rxn01057_c), EC 5.1.2.1
   L-Lactate <-> D-Lactate  (cytosol)
   Genes: pnp:IJ22_20540

4. 'malic' enzyme (rxn37872_c), EC 1.1.1.38, 1.1.1.39
   NAD + L-Malate <-> NADH + CO2 + Pyruvate  (cytosol)
   Genes: pnp:IJ22_39380 or pswu:SY83_02445 or pchi:PC41400_25255

5. Ppdk (rxn20655_c), EC 2.7.9.1
   ATP + Phosphate + Pyruvate -> PPi + AMP + Phosphoenolpyruvate + 2 H+  (cytosol)
   Genes: pnp:IJ22_25420

6. NTP:pyruvate O2-phosphotransferase (rxn01667_c), EC 2.7.1.40
   NTP + Pyruvate <-> NDP + Phosphoenolpyruvate + H+  (cytosol)
   Genes: ppsc:EHS13_24385

7. Phosphoenolpyruvate Carboxylase (rxn32421_c), EC 4.1.1.31
   H2O + CO2 + Phosphoenolpyruvate <-> Phosphate + Oxaloacetate + H+  (cytosol)
   Genes: pms:KNP414_07472

8. (S)-Malate:(acceptor) oxidoreductase (rxn00935_c), EC 1.1.5.4
   FAD + L-Malate <-> Oxaloacetate + FADH2  (cytosol)
   Genes: pnp:IJ22_46840

9. Pyruvate Formate Lyase (rxn34258_c), EC 2.3.1.54
   CoA + Pyruvate <-> Acetyl-CoA + Formate  (cytosol)
   Genes: axl:AXY_03030

10. Acetyl Adenylate:Coa Acetyltransferase (rxn33484_c), EC 6.2.1.1
   CoA + Acetyl adenylate <-> AMP + Acetyl-CoA + H+  (cytosol)
   Genes: pmw:B2K_27340

11. ATP:acetate adenylyltransferase (rxn32413_c), EC 6.2.1.1
   ATP + Acetate -> Acetyl adenylate + PPi  (cytosol)
   Genes: pmw:B2K_27340

Genes: lhg:JMUB5056_0681, pbk:Back11_59460, cwo:Cwoe_5606, pswu:SY83_00885, beo:BEH_08675, sali:L593_12180, phx:KGNDJEFE_00345, cdrk:B9W14_14750, plen:EIM92_12925, cace:CACET_c35650, plut:EI981_11945, mart:BTR34_16210, cdy:F3K33_16480, pbj:VN24_18095, niw:Nisw_08210, carg:RSJ17_19780, pib:BBD41_20690, bme:BMEII0415, pmq:PM3016_5359, pnp:IJ22_20540, pnp:IJ22_25420, axl:AXY_03030, pnp:IJ22_39380, pswu:SY83_02445, pchi:PC41400_25255, ppsc:EHS13_24385, pmw:B2K_27340, pms:KNP414_07472, pnp:IJ22_46840